AGORA2 Escherichia coli O103H2 str 12009: Sulfur metabolism
Organism: Escherichia coli O103H2 str 12009
12 reactions and 20 genes.

1. S-Alkyl-L-cysteine S-oxide alkyl-sulfenate-lyase (ACOASL)
   S-Alkyl-L-cysteine S-oxide ⇌ 2-aminoacrylic acid + Alkyl sulfenate  (cytosol)
   Genes: ECO103_RS19450 or WP_001295517.1

2. Adenosine phosphosulfate reductase (Menaquinol) (APSRmq), EC 1.8.4.8
   Menaquinol 8 + Phosphoadenosine phosphosulfate → 2 H+ + Menaquinone 8 + adenosine 3,5-bismonophosphate(4-) + Sulfite  (cytosol)
   Genes: 585395.4.3458_12.peg

3. sulfite reductase (NADPH2) (SULRi), EC 1.8.1.2
   5 H+ + 3 NADPH + Sulfite → 3 H2O + Hydrogen sulfide + 3 NADP+  (cytosol)
   Genes: 585395.4.3459_14.peg or 585395.4.3460_15.peg

4. Thiosulfate Sulfurtransferase (THSFST), EC 2.8.1.1
   hydrogen cyanide + thiosulfate(2-) ⇌ H+ + Sulfite + thiocyanate  (cytosol)
   Genes: ECO103_RS21875
   MetaNetX MNXR68599

5. thiol-containing-reductant:hydroperoxide oxidoreductase (H2O2OR)
   2 Aryl thiol + Hydroperoxide ⇌ H2O + alcohol + Oxidized thiol-containing reductant (R-S-S-R)  (cytosol)
   Genes: WP_001068682.1

6. S-Methyl-3-phospho-1-thio-D-glycerate phosphohydrolase (MPTGPH)
   H2O + S-Methyl-3-phospho-1-thio-D-glycerate ⇌ H+ + S-Methyl-1-thio-D-glycerate + phosphate  (cytosol)
   Genes: WP_001031729.1 or ECO103_RS21675

7. Sulfoacetaldehyde acetyltransferase (SACALDACT), EC 2.3.3.15
   phosphate + Sulfoacetaldehyde → Acetyl phosphate + H+ + Sulfite  (cytosol)
   Genes: ECO103_RS01650 or WP_001285908.1

8. Sulfate adenyltransferase (SADT2), EC 2.7.7.4
   ATP + GTP + H2O + sulfate → 5-adenylyl sulfate(2-) + GDP + phosphate + Diphosphate  (cytosol)
   Genes: ECO103_RS17355 and (ECO103_RS17360 or WP_000372392.1)
   MetaNetX MNXR69878

9. Taurine dioxygenase (TAUDO), EC 1.14.11.17
   2-Oxoglutarate + O2 + Taurine → Aminoacetaldehyde + CO2 + H+ + Sulfite + Succinate  (cytosol)
   Genes: ECO103_RS01810
   MetaNetX MNXR69939

10. FMN-dependent monooxygenase taurine (TFMO2)
   Reduced FMN + O2 + Taurine → Aminoacetaldehyde + FMN + H2O + H+ + Sulfite  (cytosol)
   Genes: WP_000055996.1 or ECO103_RS05185
   MetaNetX MNXR82821

11. AMP,sulfite:thioredoxin-disulfide oxidoreductase(adenosine-5-phosphosulfate-forming) (PAAMOR), EC 1.8.4.10
   H2O + Phosphoadenosine phosphosulfate + Reduced thioredoxin → AMP + 2 H+ + phosphate + Sulfite + Oxidized thioredoxin  (cytosol)
   Genes: unknown gene and ECO103_RS17415
   MetaNetX MNXR81713

12. Thioredoxin reductase (EC 1.8.1.9) (TRDRr)
   H+ + NADPH + Oxidized thioredoxin ⇌ NADP+ + Reduced thioredoxin  (cytosol)
   Genes: WP_000537418.1 or ECO103_RS04935
   MetaNetX MNXR84310

Genes: ECO103_RS19450, WP_001295517.1, 585395.4.3458_12.peg, WP_001068682.1, WP_001031729.1, ECO103_RS21675, ECO103_RS17415, ECO103_RS01650, WP_001285908.1, ECO103_RS17355, ECO103_RS17360, WP_000372392.1, 585395.4.3459_14.peg, 585395.4.3460_15.peg, ECO103_RS01810, WP_000055996.1, ECO103_RS05185, ECO103_RS21875, WP_000537418.1, ECO103_RS04935